EColiCore2 (ECC2) (klamt-lab/CommModelPy): Reactions with no subsystem (part 4 of 6)
Organism: an organism or community that the file does not name
1404 reactions.

679. MTHFR2 (MTHFR2_ecoli2)
   2 H+ + 5,10-Methylenetetrahydrofolate + Nicotinamideadeninedinucleotide-reduced -> 5-Methyltetrahydrofolate + Nicotinamideadeninedinucleotide  (internal_Species)

680. IPMD (IPMD_ecoli2)
   3-Carboxy-2-hydroxy-4-methylpentanoate + Nicotinamideadeninedinucleotide -> 3-Carboxy-4-methyl-2-oxopentanoate + H+ + Nicotinamideadeninedinucleotide-reduced  (internal_Species)

681. OMCDC (OMCDC_ecoli2)
   3-Carboxy-4-methyl-2-oxopentanoate + H+ -> 4-Methyl-2-oxopentanoate + CO2  (internal_Species)

682. LEUTAi (LEUTAi_ecoli2)
   4-Methyl-2-oxopentanoate + L-Glutamate -> 2-Oxoglutarate + L-Leucine  (internal_Species)

683. SDPTA (SDPTA_ecoli2)
   2-Oxoglutarate + N-Succinyl-LL-2,6-diaminoheptanedioate <-> N-Succinyl-2-L-amino-6-oxoheptanedioate + L-Glutamate  (internal_Species)

684. HSTPT (HSTPT_ecoli2)
   3-(Imidazol-4-yl)-2-oxopropylphosphate + L-Glutamate -> 2-Oxoglutarate + L-Histidinolphosphate  (internal_Species)

685. TYRTA (TYRTA_ecoli2)
   2-Oxoglutarate + L-Tyrosine <-> 3-(4-Hydroxyphenyl)pyruvate + L-Glutamate  (internal_Species)

686. PSERT (PSERT_ecoli2)
   3-Phosphohydroxypyruvate + L-Glutamate -> O-Phospho-L-serine + 2-Oxoglutarate  (internal_Species)

687. VALTA (VALTA_ecoli2)
   2-Oxoglutarate + L-Valine <-> 3-Methyl-2-oxobutanoate + L-Glutamate  (internal_Species)

688. IPPS (IPPS_ecoli2)
   3-Methyl-2-oxobutanoate + Acetyl-CoA + H2O -> 3-Carboxy-3-hydroxy-4-methylpentanoate + CoenzymeA + H+  (internal_Species)

689. IPPMIb (IPPMIb_ecoli2)
   2-Isopropylmaleate + H2O <-> 3-Carboxy-3-hydroxy-4-methylpentanoate  (internal_Species)

690. PDH (PDH_ecoli2)
   CoenzymeA + Nicotinamideadeninedinucleotide + Pyruvate -> Acetyl-CoA + CO2 + Nicotinamideadeninedinucleotide-reduced  (internal_Species)

691. ACCOAC (ACCOAC_ecoli2)
   Bicarbonate + Acetyl-CoA + ATP -> Malonyl-CoA + ADP + H+ + Phosphate  (internal_Species)

692. MALCOAMT (MALCOAMT_ecoli2)
   S-Adenosyl-L-methionine + Malonyl-CoA -> malonyl-CoAmethylester + S-Adenosyl-L-homocysteine  (internal_Species)

693. OGMEACPS (OGMEACPS_ecoli2)
   H+ + Malonyl-[acyl-carrierprotein] + malonyl-CoAmethylester -> CO2 + CoenzymeA + 3-Oxo-glutaryl-[acyl-carrierprotein]methylester  (internal_Species)

694. PFL (PFL_ecoli2)
   CoenzymeA + Pyruvate -> Acetyl-CoA + Formate  (internal_Species)

695. CS (CS_ecoli2)
   Acetyl-CoA + H2O + Oxaloacetate -> Citrate + CoenzymeA + H+  (internal_Species)

696. ACONTa (ACONTa_ecoli2)
   Citrate <-> cis-Aconitate + H2O  (internal_Species)

697. ACONTb (ACONTb_ecoli2)
   cis-Aconitate + H2O <-> Isocitrate  (internal_Species)

698. ICL (ICL_ecoli2)
   Isocitrate -> Glyoxylate + Succinate  (internal_Species)

699. MALS (MALS_ecoli2)
   Acetyl-CoA + Glyoxylate + H2O -> CoenzymeA + H+ + L-Malate  (internal_Species)

700. SERAT (SERAT_ecoli2)
   Acetyl-CoA + L-Serine <-> O-Acetyl-L-serine + CoenzymeA  (internal_Species)

701. CYSS (CYSS_ecoli2)
   O-Acetyl-L-serine + Hydrogensulfide -> Acetate + L-Cysteine + H+  (internal_Species)

702. ACt2rpp (ACt2rpp_ecoli2)
   Acetate (ac_p_ecoli2) + H+ (h_p_ecoli2) <-> Acetate (ac_c_ecoli2) + H+ (h_c_ecoli2)  (internal_Species)

703. PPNCL2 (PPNCL2_ecoli2)
   D-4#-Phosphopantothenate + CTP + L-Cysteine -> N-((R)-4-Phosphopantothenoyl)-L-cysteine + CMP + H+ + Diphosphate  (internal_Species)

704. PPCDC (PPCDC_ecoli2)
   N-((R)-4-Phosphopantothenoyl)-L-cysteine + H+ -> Pantetheine4#-phosphate + CO2  (internal_Species)

705. PTPATi (PTPATi_ecoli2)
   ATP + H+ + Pantetheine4#-phosphate -> Dephospho-CoA + Diphosphate  (internal_Species)

706. DPCOAK (DPCOAK_ecoli2)
   Dephospho-CoA + ATP -> ADP + CoenzymeA + H+  (internal_Species)

707. SHSL1 (SHSL1_ecoli2)
   L-Cysteine + O-Succinyl-L-homoserine -> L-Cystathionine + H+ + Succinate  (internal_Species)

708. CYSTL (CYSTL_ecoli2)
   L-Cystathionine + H2O -> L-Homocysteine + Ammonium + Pyruvate  (internal_Species)

709. ACLS (ACLS_ecoli2)
   H+ + 2 Pyruvate -> (S)-2-Acetolactate + CO2  (internal_Species)

710. KARA1 (KARA1_ecoli2)
   (R)-2,3-Dihydroxy-3-methylbutanoate + Nicotinamideadeninedinucleotidephosphate <-> (S)-2-Acetolactate + H+ + Nicotinamideadeninedinucleotidephosphate-reduced  (internal_Species)

711. DPR (DPR_ecoli2)
   2-Dehydropantoate + H+ + Nicotinamideadeninedinucleotidephosphate-reduced -> (R)-Pantoate + Nicotinamideadeninedinucleotidephosphate  (internal_Species)

712. GND (GND_ecoli2)
   6-Phospho-D-gluconate + Nicotinamideadeninedinucleotidephosphate -> CO2 + Nicotinamideadeninedinucleotidephosphate-reduced + D-Ribulose5-phosphate  (internal_Species)

713. EGMEACPR (EGMEACPR_ecoli2)
   Enoylglutaryl-[acyl-carrierprotein]methylester + H+ + Nicotinamideadeninedinucleotidephosphate-reduced -> Glutaryl-[acyl-carrierprotein]methylester + Nicotinamideadeninedinucleotidephosphate  (internal_Species)

714. OPMEACPS (OPMEACPS_ecoli2)
   Glutaryl-[acyl-carrierprotein]methylester + H+ + Malonyl-[acyl-carrierprotein] -> acylcarrierprotein + CO2 + 3-Oxo-pimeloyl-[acyl-carrierprotein]methylester  (internal_Species)

715. UAGAAT (UAGAAT_ecoli2)
   UDP-N-acetyl-D-glucosamine + (R)-3-Hydroxytetradecanoyl-[acyl-carrierprotein] <-> UDP-3-O-(3-hydroxytetradecanoyl)-N-acetylglucosamine + acylcarrierprotein  (internal_Species)

716. UHGADA (UHGADA_ecoli2)
   H2O + UDP-3-O-(3-hydroxytetradecanoyl)-N-acetylglucosamine -> Acetate + UDP-3-O-(3-hydroxytetradecanoyl)-D-glucosamine  (internal_Species)

717. OPMEACPR (OPMEACPR_ecoli2)
   3-Oxo-pimeloyl-[acyl-carrierprotein]methylester + H+ + Nicotinamideadeninedinucleotidephosphate-reduced -> 3-Hydroxypimeloyl-[acyl-carrierprotein]methylester + Nicotinamideadeninedinucleotidephosphate  (internal_Species)

718. OPMEACPD (OPMEACPD_ecoli2)
   3-Hydroxypimeloyl-[acyl-carrierprotein]methylester -> Enoylpimeloyl-[acyl-carrierprotein]methylester + H2O  (internal_Species)

719. EPMEACPR (EPMEACPR_ecoli2)
   Enoylpimeloyl-[acyl-carrierprotein]methylester + H+ + Nicotinamideadeninedinucleotidephosphate-reduced -> Pimeloyl-[acyl-carrierprotein]methylester + Nicotinamideadeninedinucleotidephosphate  (internal_Species)

720. GTHOr (GTHOr_ecoli2)
   Oxidizedglutathione + H+ + Nicotinamideadeninedinucleotidephosphate-reduced <-> 2 Reducedglutathione + Nicotinamideadeninedinucleotidephosphate  (internal_Species)

721. GRXR (GRXR_ecoli2)
   glutaredoxin(oxidized) + 2 Reducedglutathione -> glutaredoxin(reduced) + Oxidizedglutathione  (internal_Species)

722. PAPSR2 (PAPSR2_ecoli2)
   glutaredoxin(reduced) + 3#-Phosphoadenylylsulfate -> Sulfite + glutaredoxin(oxidized) + 2 H+ + Adenosine3#,5#-bisphosphate  (internal_Species)

723. BPNT (BPNT_ecoli2)
   Adenosine3#,5#-bisphosphate + H2O -> AMP + Phosphate  (internal_Species)

724. SULRi (SULRi_ecoli2)
   5 H+ + 3 Nicotinamideadeninedinucleotidephosphate-reduced + Sulfite -> 3 H2O + Hydrogensulfide + 3 Nicotinamideadeninedinucleotidephosphate  (internal_Species)

725. HSDy (HSDy_ecoli2)
   L-Homoserine + Nicotinamideadeninedinucleotidephosphate <-> L-Aspartate4-semialdehyde + H+ + Nicotinamideadeninedinucleotidephosphate-reduced  (internal_Species)

726. DHDPS (DHDPS_ecoli2)
   L-Aspartate4-semialdehyde + Pyruvate -> 2,3-Dihydrodipicolinate + H+ + 2 H2O  (internal_Species)

727. MTHFD (MTHFD_ecoli2)
   5,10-Methylenetetrahydrofolate + Nicotinamideadeninedinucleotidephosphate <-> 5,10-Methenyltetrahydrofolate + Nicotinamideadeninedinucleotidephosphate-reduced  (internal_Species)

728. MTHFC (MTHFC_ecoli2)
   5,10-Methenyltetrahydrofolate + H2O <-> 10-Formyltetrahydrofolate + H+  (internal_Species)

729. NADTRHD (NADTRHD_ecoli2)
   Nicotinamideadeninedinucleotide + Nicotinamideadeninedinucleotidephosphate-reduced -> Nicotinamideadeninedinucleotide-reduced + Nicotinamideadeninedinucleotidephosphate  (internal_Species)

730. NADH16pp (NADH16pp_ecoli2)
   4 H+ + Nicotinamideadeninedinucleotide-reduced + Ubiquinone-8 <-> Nicotinamideadeninedinucleotide + Ubiquinol-8 + 3 H+  (internal_Species)

731. ME1 (ME1_ecoli2)
   L-Malate + Nicotinamideadeninedinucleotide -> CO2 + Nicotinamideadeninedinucleotide-reduced + Pyruvate  (internal_Species)

732. NADH17pp (NADH17pp_ecoli2)
   4 H+ + Menaquinone8 + Nicotinamideadeninedinucleotide-reduced -> Menaquinol8 + Nicotinamideadeninedinucleotide + 3 H+  (internal_Species)

733. FRD2 (FRD2_ecoli2)
   Menaquinol8 + Fumarate -> Menaquinone8 + Succinate  (internal_Species)

734. NADK (NADK_ecoli2)
   ATP + Nicotinamideadeninedinucleotide -> ADP + H+ + Nicotinamideadeninedinucleotidephosphate  (internal_Species)

735. ME2 (ME2_ecoli2)
   L-Malate + Nicotinamideadeninedinucleotidephosphate -> CO2 + Nicotinamideadeninedinucleotidephosphate-reduced + Pyruvate  (internal_Species)

736. OGMEACPR (OGMEACPR_ecoli2)
   3-Oxo-glutaryl-[acyl-carrierprotein]methylester + H+ + Nicotinamideadeninedinucleotidephosphate-reduced -> 3-Hydroxyglutaryl-[acyl-carrierprotein]methylester + Nicotinamideadeninedinucleotidephosphate  (internal_Species)

737. OGMEACPD (OGMEACPD_ecoli2)
   3-Hydroxyglutaryl-[acyl-carrierprotein]methylester -> Enoylglutaryl-[acyl-carrierprotein]methylester + H2O  (internal_Species)

738. THD2pp (THD2pp_ecoli2)
   Nicotinamideadeninedinucleotide-reduced + Nicotinamideadeninedinucleotidephosphate + 2 H+ -> 2 H+ + Nicotinamideadeninedinucleotide + Nicotinamideadeninedinucleotidephosphate-reduced  (internal_Species)

739. PDX5PO2 (PDX5PO2_ecoli2)
   Pyridoxine5#-phosphate + Nicotinamideadeninedinucleotide -> H+ + Nicotinamideadeninedinucleotide-reduced + Pyridoxal5#-phosphate  (internal_Species)

740. TRSARr (TRSARr_ecoli2)
   2-Hydroxy-3-oxopropanoate + H+ + Nicotinamideadeninedinucleotide-reduced <-> (R)-Glycerate + Nicotinamideadeninedinucleotide  (internal_Species)

741. GLYCK (GLYCK_ecoli2)
   (R)-Glycerate + ATP -> 3-Phospho-D-glycerate + ADP + H+  (internal_Species)

742. PGCD (PGCD_ecoli2)
   3-Phospho-D-glycerate + Nicotinamideadeninedinucleotide -> 3-Phosphohydroxypyruvate + H+ + Nicotinamideadeninedinucleotide-reduced  (internal_Species)

743. PGM (PGM_ecoli2)
   D-Glycerate2-phosphate <-> 3-Phospho-D-glycerate  (internal_Species)

744. PDX5PS (PDX5PS_ecoli2)
   1-deoxy-D-xylulose5-phosphate + Nicotinamideadeninedinucleotide + O-Phospho-4-hydroxy-L-threonine -> CO2 + H+ + 2 H2O + Nicotinamideadeninedinucleotide-reduced + Pyridoxine5#-phosphate + Phosphate  (internal_Species)

745. PPND (PPND_ecoli2)
   Nicotinamideadeninedinucleotide + Prephenate -> 3-(4-Hydroxyphenyl)pyruvate + CO2 + Nicotinamideadeninedinucleotide-reduced  (internal_Species)

746. SHCHD2 (SHCHD2_ecoli2)
   dihydrosirohydrochlorin + Nicotinamideadeninedinucleotide -> sirohydrochlorin + H+ + Nicotinamideadeninedinucleotide-reduced  (internal_Species)

747. SHCHF (SHCHF_ecoli2)
   Fe2+ + sirohydrochlorin -> 3 H+ + Siroheme  (internal_Species)

748. THZPSN3 (THZPSN3_ecoli2)
   dehydroglycine + ATP + 1-deoxy-D-xylulose5-phosphate + H+ + IscSwithboundsulfur + Nicotinamideadeninedinucleotidephosphate-reduced -> 4-Methyl-5-(2-phosphoethyl)-thiazole + AMP + CO2 + 2 H2O + IscSsulfuracceptorprotein + Nicotinamideadeninedinucleotidephosphate + Diphosphate  (internal_Species)

749. TYRL (TYRL_ecoli2)
   S-Adenosyl-L-methionine + Nicotinamideadeninedinucleotidephosphate-reduced + L-Tyrosine -> p-Cresol + 5#-Deoxyadenosine + dehydroglycine + H+ + L-Methionine + Nicotinamideadeninedinucleotidephosphate  (internal_Species)

750. UAPGR (UAPGR_ecoli2)
   H+ + Nicotinamideadeninedinucleotidephosphate-reduced + UDP-N-acetyl-3-O-(1-carboxyvinyl)-D-glucosamine -> Nicotinamideadeninedinucleotidephosphate + UDP-N-acetylmuramate  (internal_Species)

751. UAMAS (UAMAS_ecoli2)
   UDP-N-acetylmuramate + L-Alanine + ATP -> ADP + H+ + Phosphate + UDP-N-acetylmuramoyl-L-alanine  (internal_Species)

752. UAMAGS (UAMAGS_ecoli2)
   UDP-N-acetylmuramoyl-L-alanine + ATP + D-Glutamate -> ADP + H+ + Phosphate + UDP-N-acetylmuramoyl-L-alanyl-D-glutamate  (internal_Species)

753. UAAGDS (UAAGDS_ecoli2)
   UDP-N-acetylmuramoyl-L-alanyl-D-glutamate + meso-2,6-Diaminoheptanedioate + ATP -> UDP-N-acetylmuramoyl-L-alanyl-D-gamma-glutamyl-meso-2,6-diaminopimelate + ADP + H+ + Phosphate  (internal_Species)

754. POX (POX_ecoli2)
   H2O + Pyruvate + Ubiquinone-8 -> Acetate + CO2 + Ubiquinol-8  (internal_Species)

755. PPS (PPS_ecoli2)
   ATP + H2O + Pyruvate -> AMP + 2 H+ + Phosphoenolpyruvate + Phosphate  (internal_Species)

756. ENO (ENO_ecoli2)
   D-Glycerate2-phosphate <-> H2O + Phosphoenolpyruvate  (internal_Species)

757. GLCptspp (GLCptspp_ecoli2)
   D-Glucose + Phosphoenolpyruvate -> D-Glucose6-phosphate + Pyruvate  (internal_Species)

758. PGI (PGI_ecoli2)
   D-Glucose6-phosphate <-> D-Fructose6-phosphate  (internal_Species)

759. PFK (PFK_ecoli2)
   ATP + D-Fructose6-phosphate -> ADP + D-Fructose1,6-bisphosphate + H+  (internal_Species)

760. FBP (FBP_ecoli2)
   D-Fructose1,6-bisphosphate + H2O -> D-Fructose6-phosphate + Phosphate  (internal_Species)

761. TRPAS2 (TRPAS2_ecoli2)
   H2O + L-Tryptophan <-> Indole + Ammonium + Pyruvate  (internal_Species)

762. VPAMTr (VPAMTr_ecoli2)
   3-Methyl-2-oxobutanoate + L-Alanine <-> Pyruvate + L-Valine  (internal_Species)

763. KDOPS (KDOPS_ecoli2)
   D-Arabinose5-phosphate + H2O + Phosphoenolpyruvate -> 3-Deoxy-D-manno-octulosonate8-phosphate + Phosphate  (internal_Species)

764. KDOPP (KDOPP_ecoli2)
   3-Deoxy-D-manno-octulosonate8-phosphate + H2O -> 3-Deoxy-D-manno-2-octulosonate + Phosphate  (internal_Species)

765. KDOCT2 (KDOCT2_ecoli2)
   3-Deoxy-D-manno-2-octulosonate + CTP -> CMP-3-deoxy-D-manno-octulosonate + Diphosphate  (internal_Species)

766. MOAT (MOAT_ecoli2)
   2,3,2#3#-Tetrakis(beta-hydroxymyristoyl)-D-glucosaminyl-1,6-beta-D-glucosamine1,4#-bisphosphate + CMP-3-deoxy-D-manno-octulosonate -> KDO-lipidIV(A) + CMP + H+  (internal_Species)

767. MOAT2 (MOAT2_ecoli2)
   CMP-3-deoxy-D-manno-octulosonate + KDO-lipidIV(A) -> CMP + H+ + KDO(2)-lipidIV(A)  (internal_Species)

768. K2L4Aabcpp (K2L4Aabcpp_ecoli2)
   KDO(2)-lipidIV(A) + ATP + H2O -> KDO(2)-lipidIV(A) + ADP + H+ + Phosphate  (internal_Species)

769. K2L4Aabctex (K2L4Aabctex_ecoli2)
   ATP + H2O + KDO(2)-lipidIV(A) -> ADP + H+ + Phosphate + KDO(2)-lipidIV(A)  (internal_Species)

770. PPC (PPC_ecoli2)
   CO2 + H2O + Phosphoenolpyruvate -> H+ + Oxaloacetate + Phosphate  (internal_Species)

771. PPCK (PPCK_ecoli2)
   ATP + Oxaloacetate -> ADP + CO2 + Phosphoenolpyruvate  (internal_Species)

772. PSCVT (PSCVT_ecoli2)
   Shikimate5-phosphate + Phosphoenolpyruvate <-> 5-O-(1-Carboxyvinyl)-3-phosphoshikimate + Phosphate  (internal_Species)

773. CHORS (CHORS_ecoli2)
   5-O-(1-Carboxyvinyl)-3-phosphoshikimate -> chorismate + Phosphate  (internal_Species)

774. ANS (ANS_ecoli2)
   chorismate + L-Glutamine -> Anthranilate + L-Glutamate + H+ + Pyruvate  (internal_Species)

775. CHORM (CHORM_ecoli2)
   chorismate -> Prephenate  (internal_Species)

776. PPNDH (PPNDH_ecoli2)
   H+ + Prephenate -> CO2 + H2O + Phenylpyruvate  (internal_Species)

777. CHRPL (CHRPL_ecoli2)
   chorismate -> 4-Hydroxybenzoate + Pyruvate  (internal_Species)

778. PYK (PYK_ecoli2)
   ADP + H+ + Phosphoenolpyruvate -> ATP + Pyruvate  (internal_Species)

779. UAGCVT (UAGCVT_ecoli2)
   Phosphoenolpyruvate + UDP-N-acetyl-D-glucosamine -> UDP-N-acetyl-3-O-(1-carboxyvinyl)-D-glucosamine + Phosphate  (internal_Species)

780. PMEACPE (PMEACPE_ecoli2)
   H2O + Pimeloyl-[acyl-carrierprotein]methylester -> Methanol + Pimeloyl-[acyl-carrierprotein]  (internal_Species)

781. MEOHtrpp (MEOHtrpp_ecoli2)
   Methanol (meoh_p_ecoli2) <-> Methanol (meoh_c_ecoli2)  (internal_Species)

782. AOXSr2 (AOXSr2_ecoli2)
   Pimeloyl-[acyl-carrierprotein] + L-Alanine -> 8-Amino-7-oxononanoate + acylcarrierprotein + CO2  (internal_Species)

783. A5PISO (A5PISO_ecoli2)
   D-Ribulose5-phosphate <-> D-Arabinose5-phosphate  (internal_Species)

784. DB4PS (DB4PS_ecoli2)
   D-Ribulose5-phosphate -> 3,4-dihydroxy-2-butanone4-phosphate + H+ + forBIO c  (internal_Species)

785. RPE (RPE_ecoli2)
   D-Ribulose5-phosphate <-> D-Xylulose5-phosphate  (internal_Species)

786. RPI (RPI_ecoli2)
   alpha-D-Ribose5-phosphate <-> D-Ribulose5-phosphate  (internal_Species)

787. PANTS (PANTS_ecoli2)
   beta-Alanine + ATP + (R)-Pantoate -> (R)-Pantothenate + AMP + H+ + Diphosphate  (internal_Species)

788. PNTK (PNTK_ecoli2)
   ATP + (R)-Pantothenate -> D-4#-Phosphopantothenate + ADP + H+  (internal_Species)

789. FUM (FUM_ecoli2)
   Fumarate + H2O <-> L-Malate  (internal_Species)

790. G1PACT (G1PACT_ecoli2)
   D-Glucosamine1-phosphate + Acetyl-CoA -> N-Acetyl-D-glucosamine1-phosphate + CoenzymeA + H+  (internal_Species)

791. UAGDP (UAGDP_ecoli2)
   N-Acetyl-D-glucosamine1-phosphate + H+ + UTP -> Diphosphate + UDP-N-acetyl-D-glucosamine  (internal_Species)

792. FHL (FHL_ecoli2)
   Formate + H+ -> H2 + CO2  (internal_Species)

793. H2tpp (H2tpp_ecoli2)
   H2 (h2_p_ecoli2) <-> H2 (h2_c_ecoli2)  (internal_Species)

794. FORtppi (FORtppi_ecoli2)
   Formate (for_c_ecoli2) -> Formate (for_p_ecoli2)  (internal_Species)

795. FORtex (FORtex_ecoli2)
   Formate (for_e_ecoli2) <-> Formate (for_p_ecoli2)  (internal_Species)

796. MOHMT (MOHMT_ecoli2)
   3-Methyl-2-oxobutanoate + H2O + 5,10-Methylenetetrahydrofolate -> 2-Dehydropantoate + 5,6,7,8-Tetrahydrofolate  (internal_Species)

797. PSP L (PSP_L_ecoli2)
   H2O + O-Phospho-L-serine -> Phosphate + L-Serine  (internal_Species)

798. PSSA160 (PSSA160_ecoli2)
   CDP-1,2-dihexadecanoylglycerol + L-Serine -> CMP + H+ + phosphatidylserine(dihexadecanoyl,n-C16:0)  (internal_Species)

799. PSD160 (PSD160_ecoli2)
   phosphatidylserine(dihexadecanoyl,n-C16:0) + H+ -> CO2 + phosphatidylethanolamine(dihexadecanoyl,n-C16:0)  (internal_Species)

800. PE160abcpp (PE160abcpp_ecoli2)
   ATP + H2O + phosphatidylethanolamine(dihexadecanoyl,n-C16:0) -> ADP + H+ + Phosphate + phosphatidylethanolamine(dihexadecanoyl,n-C16:0)  (internal_Species)

801. PSSA161 (PSSA161_ecoli2)
   CDP-1,2-dihexadec-9-enoylglycerol + L-Serine -> CMP + H+ + phosphatidylserine(dihexadec-9-enoyl,n-C16:1)  (internal_Species)

802. PSD161 (PSD161_ecoli2)
   phosphatidylserine(dihexadec-9-enoyl,n-C16:1) + H+ -> CO2 + phosphatidylethanolamine(dihexadec-9enoyl,n-C16:1)  (internal_Species)

803. PE161abcpp (PE161abcpp_ecoli2)
   ATP + H2O + phosphatidylethanolamine(dihexadec-9enoyl,n-C16:1) -> ADP + H+ + Phosphate + phosphatidylethanolamine(dihexadec-9enoyl,n-C16:1)  (internal_Species)

804. HISTP (HISTP_ecoli2)
   L-Histidinolphosphate + H2O -> L-Histidinol + Phosphate  (internal_Species)

805. GMPS2 (GMPS2_ecoli2)
   Xanthosine5#-phosphate + ATP + L-Glutamine + H2O -> AMP + L-Glutamate + GMP + 2 H+ + Diphosphate  (internal_Species)

806. GK1 (GK1_ecoli2)
   GMP + ATP <-> ADP + GDP  (internal_Species)

807. UDCPDPS (UDCPDPS_ecoli2)
   Farnesyldiphosphate + 8 Isopentenyldiphosphate -> 8 Diphosphate + Undecaprenyldiphosphate  (internal_Species)

808. IPDDI (IPDDI_ecoli2)
   Isopentenyldiphosphate <-> Dimethylallyldiphosphate  (internal_Species)

809. THDPS (THDPS_ecoli2)
   H2O + Succinyl-CoA + 2,3,4,5-Tetrahydrodipicolinate -> CoenzymeA + N-Succinyl-2-L-amino-6-oxoheptanedioate  (internal_Species)

810. UPPDC1 (UPPDC1_ecoli2)
   4 H+ + UroporphyrinogenIII -> 4 CO2 + CoproporphyrinogenIII  (internal_Species)

811. PROt2rpp (PROt2rpp_ecoli2)
   L-Proline (pro__L_p_ecoli2) + H+ (h_p_ecoli2) <-> H+ (h_c_ecoli2) + L-Proline (pro__L_c_ecoli2)  (internal_Species)

812. CTPS2 (CTPS2_ecoli2)
   ATP + L-Glutamine + H2O + UTP -> ADP + CTP + L-Glutamate + 2 H+ + Phosphate  (internal_Species)

813. DASYN160 (DASYN160_ecoli2)
   CTP + H+ + 1,2-dihexadecanoyl-sn-glycerol3-phosphate -> CDP-1,2-dihexadecanoylglycerol + Diphosphate  (internal_Species)

814. DASYN161 (DASYN161_ecoli2)
   CTP + H+ + 1,2-dihexadec-9-enoyl-sn-glycerol3-phosphate -> CDP-1,2-dihexadec-9-enoylglycerol + Diphosphate  (internal_Species)

815. NDPK3 (NDPK3_ecoli2)
   ATP + CDP <-> ADP + CTP  (internal_Species)

816. GLUPRT (GLUPRT_ecoli2)
   L-Glutamine + H2O + 5-Phospho-alpha-D-ribose1-diphosphate -> 5-Phospho-beta-D-ribosylamine + L-Glutamate + Diphosphate  (internal_Species)

817. IG3PS (IG3PS_ecoli2)
   5-[(5-phospho-1-deoxyribulos-1-ylamino)methylideneamino]-1-(5-phosphoribosyl)imidazole-4-carboxamide + L-Glutamine -> D-erythro-1-(Imidazol-4-yl)glycerol3-phosphate + 5-Amino-1-(5-Phospho-D-ribosyl)imidazole-4-carboxamide + L-Glutamate + H+  (internal_Species)

818. IGPDH (IGPDH_ecoli2)
   D-erythro-1-(Imidazol-4-yl)glycerol3-phosphate -> H2O + 3-(Imidazol-4-yl)-2-oxopropylphosphate  (internal_Species)

819. TMDS (TMDS_ecoli2)
   dUMP + 5,10-Methylenetetrahydrofolate -> 7,8-Dihydrofolate + dTMP  (internal_Species)

820. DTMPK (DTMPK_ecoli2)
   dTMP + ATP <-> dTDP + ADP  (internal_Species)

821. NDPK4 (NDPK4_ecoli2)
   ATP + dTDP <-> ADP + dTTP  (internal_Species)

822. TPI (TPI_ecoli2)
   Dihydroxyacetonephosphate <-> Glyceraldehyde3-phosphate  (internal_Species)

823. SHKK (SHKK_ecoli2)
   ATP + Shikimate -> ADP + H+ + Shikimate5-phosphate  (internal_Species)

824. DHORDfum (DHORDfum_ecoli2)
   (S)-Dihydroorotate + Fumarate -> Orotate + Succinate  (internal_Species)

825. ORPT (ORPT_ecoli2)
   Orotidine5#-phosphate + Diphosphate <-> Orotate + 5-Phospho-alpha-D-ribose1-diphosphate  (internal_Species)

826. ATPPRT (ATPPRT_ecoli2)
   ATP + 5-Phospho-alpha-D-ribose1-diphosphate -> 1-(5-Phosphoribosyl)-ATP + Diphosphate  (internal_Species)

827. PRATPP (PRATPP_ecoli2)
   H2O + 1-(5-Phosphoribosyl)-ATP -> H+ + Diphosphate + 1-(5-Phosphoribosyl)-AMP  (internal_Species)

828. PRAMPC (PRAMPC_ecoli2)
   1-(5-Phosphoribosyl)-AMP + H2O -> 1-(5-Phosphoribosyl)-5-[(5-phosphoribosylamino)methylideneamino]imidazole-4-carboxamide  (internal_Species)

829. PRMICI (PRMICI_ecoli2)
   1-(5-Phosphoribosyl)-5-[(5-phosphoribosylamino)methylideneamino]imidazole-4-carboxamide <-> 5-[(5-phospho-1-deoxyribulos-1-ylamino)methylideneamino]-1-(5-phosphoribosyl)imidazole-4-carboxamide  (internal_Species)

830. SUCCtex (SUCCtex_ecoli2)
   Succinate (succ_e_ecoli2) <-> Succinate (succ_p_ecoli2)  (internal_Species)

831. GLXCL (GLXCL_ecoli2)
   2 glxBIO c + H+ -> 2-Hydroxy-3-oxopropanoate + CO2  (internal_Species)

832. APG3PAT161 (APG3PAT161_ecoli2)
   Glycerol3-phosphate + Hexadecanoyl-phosphate(n-C16:1) -> 1-hexadec-9-enoyl-sn-glycerol3-phosphate + H+ + Phosphate  (internal_Species)

833. AGPAT161 (AGPAT161_ecoli2)
   1-hexadec-9-enoyl-sn-glycerol3-phosphate + cis-hexadec-9-enoyl-[acyl-carrierprotein](n-C16:1) -> 1,2-dihexadec-9-enoyl-sn-glycerol3-phosphate + acylcarrierprotein  (internal_Species)

834. APG3PAT160 (APG3PAT160_ecoli2)
   Glycerol3-phosphate + Hexadecanoyl-phosphate(n-C16:0) -> 1-hexadecanoyl-sn-glycerol3-phosphate + H+ + Phosphate  (internal_Species)

835. AGPAT160 (AGPAT160_ecoli2)
   1-hexadecanoyl-sn-glycerol3-phosphate + Palmitoyl-ACP(n-C16:0ACP) -> 1,2-dihexadecanoyl-sn-glycerol3-phosphate + acylcarrierprotein  (internal_Species)

836. LPADSS (LPADSS_ecoli2)
   2,3-Bis(3-hydroxytetradecanoyl)-beta-D-glucosaminyl1-phosphate + UDP-2,3-bis(3-hydroxytetradecanoyl)glucosamine -> LipidADisaccharide + UDP + H+  (internal_Species)

837. TDSK (TDSK_ecoli2)
   ATP + LipidADisaccharide -> ADP + H+ + 2,3,2#3#-Tetrakis(beta-hydroxymyristoyl)-D-glucosaminyl-1,6-beta-D-glucosamine1,4#-bisphosphate  (internal_Species)

838. USHD (USHD_ecoli2)
   H2O + UDP-2,3-bis(3-hydroxytetradecanoyl)glucosamine -> 2 H+ + 2,3-Bis(3-hydroxytetradecanoyl)-beta-D-glucosaminyl1-phosphate + UMP  (internal_Species)

839. UMPK (UMPK_ecoli2)
   ATP + UMP <-> ADP + UDP  (internal_Species)

840. I4FE4SR (I4FE4SR_ecoli2)
   Flavinadeninedinucleotidereduced + 2 H+ + IscUwithtwobound[2Fe-2S]clusters -> IscUwithbound[4Fe-4S]cluster + Flavinadeninedinucleotideoxidized  (internal_Species)

841. I4FE4ST (I4FE4ST_ecoli2)
   4 H+ + IscUwithbound[4Fe-4S]cluster -> [4Fe-4S]iron-sulfurcluster + IscUscaffoldprotein  (internal_Species)

842. OCBT (OCBT_ecoli2)
   Carbamoylphosphate + Ornithine <-> L-Citrulline + H+ + Phosphate  (internal_Species)

843. ARGSS (ARGSS_ecoli2)
   L-Citrulline + L-Aspartate + ATP -> AMP + N(omega)-(L-Arginino)succinate + H+ + Diphosphate  (internal_Species)

844. ACtex (ACtex_ecoli2)
   Acetate (ac_e_ecoli2) <-> Acetate (ac_p_ecoli2)  (internal_Species)

845. ADK1 (ADK1_ecoli2)
   AMP + ATP <-> 2 ADP  (internal_Species)

846. ADNK1 (ADNK1_ecoli2)
   Adenosine + ATP -> ADP + AMP + H+  (internal_Species)

847. ADSS (ADSS_ecoli2)
   IMP + L-Aspartate + GTP -> GDP + N6-(1,2-Dicarboxyethyl)-AMP + 2 H+ + Phosphate  (internal_Species)

848. ASNS2 (ASNS2_ecoli2)
   L-Aspartate + ATP + Ammonium -> AMP + L-Asparagine + H+ + Diphosphate  (internal_Species)

849. ASP1DC (ASP1DC_ecoli2)
   L-Aspartate + H+ -> beta-Alanine + CO2  (internal_Species)

850. ATPM (ATPM_ecoli2)
   ATP + H2O -> ADP + H+ + Phosphate  (internal_Species)

851. ATPS4rpp (ATPS4rpp_ecoli2)
   ADP + Phosphate + 4 H+ <-> ATP + 3 H+ + H2O  (internal_Species)

852. CA2tex (CA2tex_ecoli2)
   Calcium (ca2_e_ecoli2) <-> Calcium (ca2_p_ecoli2)  (internal_Species)

853. CAt6pp (CAt6pp_ecoli2)
   Sodium (na1_p_ecoli2) + Calcium (ca2_c_ecoli2) <-> Sodium (na1_c_ecoli2) + Calcium (ca2_p_ecoli2)  (internal_Species)

854. CBMKr (CBMKr_ecoli2)
   ATP + CO2 + Ammonium <-> ADP + Carbamoylphosphate + 2 H+  (internal_Species)

855. ASPCT (ASPCT_ecoli2)
   Carbamoylphosphate + L-Aspartate -> N-Carbamoyl-L-aspartate + H+ + Phosphate  (internal_Species)

856. DHORTS (DHORTS_ecoli2)
   (S)-Dihydroorotate + H2O <-> N-Carbamoyl-L-aspartate + H+  (internal_Species)

857. CLtex (CLtex_ecoli2)
   Chloride (cl_e_ecoli2) <-> Chloride (cl_p_ecoli2)  (internal_Species)

858. CLt3 2pp (CLt3_2pp_ecoli2)
   2 Chloride (cl_p_ecoli2) + H+ (h_c_ecoli2) -> 2 Chloride (cl_c_ecoli2) + H+ (h_p_ecoli2)  (internal_Species)

859. CO2tex (CO2tex_ecoli2)
   CO2 (co2_e_ecoli2) <-> CO2 (co2_p_ecoli2)  (internal_Species)

860. CO2tpp (CO2tpp_ecoli2)
   CO2 (co2_p_ecoli2) <-> CO2 (co2_c_ecoli2)  (internal_Species)

861. COBALT2tex (COBALT2tex_ecoli2)
   Co2+ (cobalt2_e_ecoli2) <-> Co2+ (cobalt2_p_ecoli2)  (internal_Species)

862. COBALT2tpp (COBALT2tpp_ecoli2)
   Co2+ (cobalt2_p_ecoli2) -> Co2+ (cobalt2_c_ecoli2)  (internal_Species)

863. CPMPS (CPMPS_ecoli2)
   GTP + H2O -> cyclicpyranopterinmonophosphate + Diphosphate  (internal_Species)

864. CU2tex (CU2tex_ecoli2)
   Cu2+ (cu2_e_ecoli2) <-> Cu2+ (cu2_p_ecoli2)  (internal_Species)

865. CU2tpp (CU2tpp_ecoli2)
   Cu2+ (cu2_p_ecoli2) -> Cu2+ (cu2_c_ecoli2)  (internal_Species)

866. CYTBO3 4pp (CYTBO3_4pp_ecoli2)
   0.5 O2 + Ubiquinol-8 + 4 H+ -> Ubiquinone-8 + H2O + 4 H+  (internal_Species)

867. CYTK1 (CYTK1_ecoli2)
   CMP + ATP <-> CDP + ADP  (internal_Species)

868. D-LACtex (D__LACtex_ecoli2)
   D-Lactate (lac__D_e_ecoli2) <-> D-Lactate (lac__D_p_ecoli2)  (internal_Species)

869. DADK (DADK_ecoli2)
   dAMP + ATP <-> dADP + ADP  (internal_Species)

870. DHAD1 (DHAD1_ecoli2)
   (R)-2,3-Dihydroxy-3-methylbutanoate -> 3-Methyl-2-oxobutanoate + H2O  (internal_Species)

871. DURIK1 (DURIK1_ecoli2)
   Deoxyuridine + ATP -> dUMP + ADP + H+  (internal_Species)

872. ETOHtex (ETOHtex_ecoli2)
   Ethanol (etoh_e_ecoli2) <-> Ethanol (etoh_p_ecoli2)  (internal_Species)

873. ETOHtrpp (ETOHtrpp_ecoli2)
   Ethanol (etoh_p_ecoli2) <-> Ethanol (etoh_c_ecoli2)  (internal_Species)

874. FACOAE120 (FACOAE120_ecoli2)
   Dodecanoyl-CoA(n-C12:0CoA) + H2O -> CoenzymeA + Dodecanoate(n-C12:0) + H+  (internal_Species)

875. FACOAE160 (FACOAE160_ecoli2)
   H2O + Palmitoyl-CoA(n-C16:0CoA) -> CoenzymeA + H+ + Hexadecanoate(n-C16:0)  (internal_Species)

876. FACOAE161 (FACOAE161_ecoli2)
   H2O + Hexadecenoyl-CoA(n-C16:1CoA) -> CoenzymeA + H+ + Hexadecenoate(n-C16:1)  (internal_Species)

877. FE2tex (FE2tex_ecoli2)
   Fe2+ (fe2_e_ecoli2) <-> Fe2+ (fe2_p_ecoli2)  (internal_Species)

878. FE2tpp (FE2tpp_ecoli2)
   Fe2+ (fe2_p_ecoli2) -> Fe2+ (fe2_c_ecoli2)  (internal_Species)

879. FE3tex (FE3tex_ecoli2)
   Fe3+ (fe3_e_ecoli2) <-> Fe3+ (fe3_p_ecoli2)  (internal_Species)

880. FE3abcpp (FE3abcpp_ecoli2)
   Fe3+ + ATP + H2O -> ADP + Fe3+ + H+ + Phosphate  (internal_Species)

881. GLCtex (GLCtex_ecoli2)
   D-Glucose (glc__D_e_ecoli2) <-> D-Glucose (glc__D_p_ecoli2)  (internal_Species)

882. GLCt2pp (GLCt2pp_ecoli2)
   D-Glucose (glc__D_p_ecoli2) + H+ (h_p_ecoli2) -> D-Glucose (glc__D_c_ecoli2) + H+ (h_c_ecoli2)  (internal_Species)

883. HEX1 (HEX1_ecoli2)
   ATP + D-Glucose -> ADP + D-Glucose6-phosphate + H+  (internal_Species)

884. GLYCtex (GLYCtex_ecoli2)
   Glycerol (glyc_e_ecoli2) <-> Glycerol (glyc_p_ecoli2)  (internal_Species)

885. GLYCtpp (GLYCtpp_ecoli2)
   Glycerol (glyc_c_ecoli2) <-> Glycerol (glyc_p_ecoli2)  (internal_Species)

886. GLYK (GLYK_ecoli2)
   ATP + Glycerol -> ADP + Glycerol3-phosphate + H+  (internal_Species)

887. G3PD5 (G3PD5_ecoli2)
   Glycerol3-phosphate + Ubiquinone-8 -> Dihydroxyacetonephosphate + Ubiquinol-8  (internal_Species)

888. GTPCI (GTPCI_ecoli2)
   GTP + H2O -> 2-Amino-4-hydroxy-6-(erythro-1,2,3-trihydroxypropyl)dihydropteridinetriphosphate + H+ + forBIO c  (internal_Species)

889. DNTPPA (DNTPPA_ecoli2)
   2-Amino-4-hydroxy-6-(erythro-1,2,3-trihydroxypropyl)dihydropteridinetriphosphate + H2O -> Dihydroneopterinmonophosphate + H+ + Diphosphate  (internal_Species)

890. DNMPPA (DNMPPA_ecoli2)
   Dihydroneopterinmonophosphate + H2O -> Dihydroneopterin + Phosphate  (internal_Species)

891. DHNPA2r (DHNPA2r_ecoli2)
   Dihydroneopterin <-> 6-hydroxymethyldihydropterin + Glycolaldehyde  (internal_Species)

892. HPPK2 (HPPK2_ecoli2)
   6-hydroxymethyldihydropterin + ATP -> 6-hydroxymethyl-dihydropterinpyrophosphate + AMP + H+  (internal_Species)

893. GTPCII2 (GTPCII2_ecoli2)
   GTP + 3 H2O -> 2,5-Diamino-6-(ribosylamino)-4-(3H)-pyrimidinone5#-phosphate + 2 H+ + Diphosphate + forBIO c  (internal_Species)

894. DHPPDA2 (DHPPDA2_ecoli2)
   2,5-Diamino-6-(ribosylamino)-4-(3H)-pyrimidinone5#-phosphate + H+ + H2O -> 5-Amino-6-(5#-phosphoribosylamino)uracil + Ammonium  (internal_Species)

895. H2Otex (H2Otex_ecoli2)
   H2O (h2o_e_ecoli2) <-> H2O (h2o_p_ecoli2)  (internal_Species)

896. H2Otpp (H2Otpp_ecoli2)
   H2O (h2o_p_ecoli2) <-> H2O (h2o_c_ecoli2)  (internal_Species)

897. H2tex (H2tex_ecoli2)
   H2 (h2_e_ecoli2) <-> H2 (h2_p_ecoli2)  (internal_Species)

898. HCO3E (HCO3E_ecoli2)
   CO2 + H2O <-> H+ + Bicarbonate  (internal_Species)

899. HSK (HSK_ecoli2)
   ATP + L-Homoserine -> O-Phospho-L-homoserine + ADP + H+  (internal_Species)

900. THRS (THRS_ecoli2)
   H2O + O-Phospho-L-homoserine -> Phosphate + L-Threonine  (internal_Species)

901. THRD L (THRD_L_ecoli2)
   L-Threonine -> 2-Oxobutanoate + Ammonium  (internal_Species)

902. Htex (Htex_ecoli2)
   H+ (h_e_ecoli2) <-> H+ (h_p_ecoli2)  (internal_Species)

903. IPPMIa (IPPMIa_ecoli2)
   3-Carboxy-2-hydroxy-4-methylpentanoate <-> 2-Isopropylmaleate + H2O  (internal_Species)

904. Ktex (Ktex_ecoli2)
   potassium (k_e_ecoli2) <-> potassium (k_p_ecoli2)  (internal_Species)

905. Kt2pp (Kt2pp_ecoli2)
   potassium (k_p_ecoli2) + H+ (h_p_ecoli2) -> H+ (h_c_ecoli2) + potassium (k_c_ecoli2)  (internal_Species)

906. MEOHtex (MEOHtex_ecoli2)
   Methanol (meoh_e_ecoli2) <-> Methanol (meoh_p_ecoli2)  (internal_Species)

907. MG2tex (MG2tex_ecoli2)
   magnesium (mg2_e_ecoli2) <-> magnesium (mg2_p_ecoli2)  (internal_Species)

908. MG2t3 2pp (MG2t3_2pp_ecoli2)
   magnesium (mg2_p_ecoli2) + 2 H+ (h_c_ecoli2) <-> magnesium (mg2_c_ecoli2) + 2 H+ (h_p_ecoli2)  (internal_Species)

909. MNtex (MNtex_ecoli2)
   Mn2+ (mn2_e_ecoli2) <-> Mn2+ (mn2_p_ecoli2)  (internal_Species)

910. MN2tpp (MN2tpp_ecoli2)
   Mn2+ (mn2_p_ecoli2) -> Mn2+ (mn2_c_ecoli2)  (internal_Species)

911. MOBDtex (MOBDtex_ecoli2)
   Molybdate (mobd_e_ecoli2) <-> Molybdate (mobd_p_ecoli2)  (internal_Species)

912. MOBDabcpp (MOBDabcpp_ecoli2)
   Molybdate + ATP + H2O -> ADP + H+ + Molybdate + Phosphate  (internal_Species)

913. NDPK1 (NDPK1_ecoli2)
   ATP + GDP <-> ADP + GTP  (internal_Species)

914. NDPK2 (NDPK2_ecoli2)
   ATP + UDP <-> ADP + UTP  (internal_Species)

915. NH4tex (NH4tex_ecoli2)
   Ammonium (nh4_e_ecoli2) <-> Ammonium (nh4_p_ecoli2)  (internal_Species)

916. NH4tpp (NH4tpp_ecoli2)
   Ammonium (nh4_p_ecoli2) <-> Ammonium (nh4_c_ecoli2)  (internal_Species)

917. NI2tex (NI2tex_ecoli2)
   nickel (ni2_e_ecoli2) <-> nickel (ni2_p_ecoli2)  (internal_Species)

918. NI2tpp (NI2tpp_ecoli2)
   nickel (ni2_p_ecoli2) -> nickel (ni2_c_ecoli2)  (internal_Species)

919. NTD6 (NTD6_ecoli2)
   dAMP + H2O -> Deoxyadenosine + Phosphate  (internal_Species)

920. O2tex (O2tex_ecoli2)
   O2 (o2_e_ecoli2) <-> O2 (o2_p_ecoli2)  (internal_Species)

921. O2tpp (O2tpp_ecoli2)
   O2 (o2_p_ecoli2) <-> O2 (o2_c_ecoli2)  (internal_Species)

922. OMPDC (OMPDC_ecoli2)
   Orotidine5#-phosphate + H+ -> CO2 + UMP  (internal_Species)

923. PIt2rpp (PIt2rpp_ecoli2)
   Phosphate (pi_p_ecoli2) + H+ (h_p_ecoli2) <-> H+ (h_c_ecoli2) + Phosphate (pi_c_ecoli2)  (internal_Species)

924. PItex (PItex_ecoli2)
   Phosphate (pi_e_ecoli2) <-> Phosphate (pi_p_ecoli2)  (internal_Species)

925. PPKr (PPKr_ecoli2)
   ATP + Phosphate <-> ADP + Diphosphate  (internal_Species)

926. PRASCSi (PRASCSi_ecoli2)
   5-amino-1-(5-phospho-D-ribosyl)imidazole-4-carboxylate + L-Aspartate + ATP -> (S)-2-[5-Amino-1-(5-phospho-D-ribosyl)imidazole-4-carboxamido]succinate + ADP + H+ + Phosphate  (internal_Species)

927. PROt4pp (PROt4pp_ecoli2)
   Sodium (na1_p_ecoli2) + L-Proline (pro__L_p_ecoli2) -> Sodium (na1_c_ecoli2) + L-Proline (pro__L_c_ecoli2)  (internal_Species)

928. SDPDS (SDPDS_ecoli2)
   N-Succinyl-LL-2,6-diaminoheptanedioate + H2O -> LL-2,6-Diaminoheptanedioate + Succinate  (internal_Species)

929. DAPE (DAPE_ecoli2)
   LL-2,6-Diaminoheptanedioate <-> meso-2,6-Diaminoheptanedioate  (internal_Species)

930. DAPDC (DAPDC_ecoli2)
   meso-2,6-Diaminoheptanedioate + H+ -> CO2 + L-Lysine  (internal_Species)

931. SO4tex (SO4tex_ecoli2)
   Sulfate (so4_e_ecoli2) <-> Sulfate (so4_p_ecoli2)  (internal_Species)

932. SO4t2pp (SO4t2pp_ecoli2)
   Sulfate (so4_p_ecoli2) + H+ (h_p_ecoli2) -> H+ (h_c_ecoli2) + Sulfate (so4_c_ecoli2)  (internal_Species)

933. SADT2 (SADT2_ecoli2)
   ATP + GTP + H2O + Sulfate -> Adenosine5#-phosphosulfate + GDP + Phosphate + Diphosphate  (internal_Species)

934. ADSK (ADSK_ecoli2)
   Adenosine5#-phosphosulfate + ATP -> 3#-Phosphoadenylylsulfate + ADP + H+  (internal_Species)

935. Zn2tex (Zn2tex_ecoli2)
   Zinc (zn2_e_ecoli2) <-> Zinc (zn2_p_ecoli2)  (internal_Species)

936. ZN2tpp (ZN2tpp_ecoli2)
   Zinc (zn2_p_ecoli2) -> Zinc (zn2_c_ecoli2)  (internal_Species)

937. EX_Biomass (EX_Biomass_ecoli3)
   -> Closed in the default model.

938. ACODA (ACODA_ecoli3)
   N2-Acetyl-L-ornithine + H2O -> Ornithine + Acetate  (internal_Species)

939. ACKr (ACKr_ecoli3)
   Acetate + ATP <-> Acetylphosphate + ADP  (internal_Species)

940. PTAr (PTAr_ecoli3)
   Acetyl-CoA + Phosphate <-> Acetylphosphate + CoenzymeA  (internal_Species)

941. Ec biomass iJO1366 core 53p95M (Ec_biomass_iJO1366_core_53p95M_ecoli3)
   0.000223 10-Formyltetrahydrofolate [internal_Species] + 2.6e-05 [2Fe-2S]iron-sulfurcluster [internal_Species] + 0.000223 2-Octaprenyl-6-hydroxyphenol [internal_Species] + 0.00026 [4Fe-4S]iron-sulfurcluster [internal_Species] + 0.51369 L-Alanine [internal_Species] + 0.000223 S-Adenosyl-L-methionine [internal_Species] + 0.29579 L-Arginine [internal_Species] + 0.24105 L-Asparagine [internal_Species] + 0.24105 L-Aspartate [internal_Species] + 54.1248 ATP [internal_Species] + 0.000122 bis-molybdopteringuaninedinucleotide [internal_Species] + 2e-06 Biotin [internal_Species] + 0.005205 Calcium [internal_Species] + 0.005205 Chloride [internal_Species] + 0.000576 CoenzymeA [internal_Species] + 2.5e-05 Co2+ [internal_Species] + 0.13351 CTP [internal_Species] + 0.000709 Cu2+ [internal_Species] + 0.09158 L-Cysteine [internal_Species] + 0.026166 dATP [internal_Species] + 0.027017 dCTP [internal_Species] + 0.027017 dGTP [internal_Species] + 0.026166 dTTP [internal_Species] + 0.000223 Flavinadeninedinucleotideoxidized [internal_Species] + 0.006715 Fe2+ [internal_Species] + 0.007808 Fe3+ [internal_Species] + 0.26316 L-Glutamine [internal_Species] + 0.26316 L-Glutamate [internal_Species] + 0.61264 Glycine [internal_Species] + 0.2151 GTP [internal_Species] + 48.6015 H2O [internal_Species] + 0.094738 L-Histidine [internal_Species] + 0.29053 L-Isoleucine [internal_Species] + 0.19519 potassium [internal_Species] + 0.45053 L-Leucine [internal_Species] + 0.34316 L-Lysine [internal_Species] + 0.15369 L-Methionine [internal_Species] + 0.008675 magnesium [internal_Species] + 0.000223 5,10-Methylenetetrahydrofolate [internal_Species] + 0.000691 Mn2+ [internal_Species] + 7e-06 Molybdate [internal_Species] + 0.001831 Nicotinamideadeninedinucleotide [internal_Species] + 0.000447 Nicotinamideadeninedinucleotidephosphate [internal_Species] + 0.013013 Ammonium [internal_Species] + 0.000323 nickel [internal_Species] + 0.017868 phosphatidylethanolamine(dihexadecanoyl,n-C16:0) [internal_Species] + 0.054154 phosphatidylethanolamine(dihexadec-9enoyl,n-C16:1) [internal_Species] + 0.18527 L-Phenylalanine [internal_Species] + 0.000223 Protoheme [internal_Species] + 0.22106 L-Proline [internal_Species] + 0.000223 Pyridoxal5#-phosphate [internal_Species] + 0.000223 Riboflavin [internal_Species] + 0.21579 L-Serine [internal_Species] + 0.000223 Siroheme [internal_Species] + 0.004338 Sulfate [internal_Species] + 0.000223 5,6,7,8-Tetrahydrofolate [internal_Species] + 0.000223 Thiaminediphosphate [internal_Species] + 0.25369 L-Threonine [internal_Species] + 0.056843 L-Tryptophan [internal_Species] + 0.1379 L-Tyrosine [internal_Species] + 5.5e-05 Undecaprenyldiphosphate [internal_Species] + 0.1441 UTP [internal_Species] + 0.42316 L-Valine [internal_Species] + 0.000341 Zinc [internal_Species] + 0.019456 KDO(2)-lipidIV(A) [internal_Species] + 0.013894 twodisacharidelinkedmureinunits,pentapeptidecrosslinkedtetrapeptide(A2pm-D-ala)(middleofchain) [internal_Species] + 0.045946 phosphatidylethanolamine(dihexadecanoyl,n-C16:0) [internal_Species] + 0.02106 phosphatidylethanolamine(dihexadec-9enoyl,n-C16:1) [internal_Species] -> 53.95 ADP [internal_Species] + 53.95 H+ [internal_Species] + 53.9457 Phosphate [internal_Species] + 0.7739 Diphosphate [internal_Species] + community_biomass [exchg]